# Cardiolipin Biosynthesis CL(18:0/20:4(5Z,8Z,11Z,14Z)/22:5(7Z,10Z,13Z,16Z,19Z)/22:6(4Z,7Z,10Z,13Z,16Z,19Z)) (SMP0249876)

Organism: Homo sapiens
Category: Metabolite Pathway / Metabolic

## Summary
Cardiolipin (CL) is an important component of the inner mitochondrial membrane where it constitutes about 20% of the total lipid composition. It is essential for the optimal function of numerous enzymes that are involved in mitochondrial energy metabolism (Wikipedia). Cardiolipin biosynthesis occurs mainly in the mitochondria, but there also exists an alternative synthesis route for CDP-diacylglycerol that takes place in the endoplasmic reticulum. This second route may supplement this pathway. All membrane-localized enzymes are coloured dark green in the image. First, dihydroxyacetone phosphate (or glycerone phosphate) from glycolysis is used by the cytosolic enzyme glycerol-3-phosphate dehydrogenase [NAD(+)] to synthesize sn-glycerol 3-phosphate. Second, the mitochondrial outer membrane enzyme glycerol-3-phosphate acyltransferase esterifies an acyl-group to the sn-1 position of sn-glycerol 3-phosphate to form 1-acyl-sn-glycerol 3-phosphate (lysophosphatidic acid or LPA). Third, the enzyme 1-acyl-sn-glycerol-3-phosphate acyltransferase converts LPA into phosphatidic acid (PA or 1,2-diacyl-sn-glycerol 3-phosphate) by esterifying an acyl-group to the sn-2 position of the glycerol backbone. PA is then transferred to the inner mitochondrial membrane to continue cardiolipin synthesis. Fourth, magnesium-dependent phosphatidate cytidylyltransferase catalyzes the conversion of PA into CDP-diacylglycerol. Fifth, CDP-diacylglycerol--glycerol-3-phosphate 3-phosphatidyltransferase synthesizes phosphatidylglycerophosphate (PGP). Sixth, phosphatidylglycerophosphatase and protein-tyrosine phosphatase dephosphorylates PGP to form phosphatidylglycerol (PG). Last, cardiolipin synthase catalyzes the synthesis of cardiolipin by transferring a phosphatidyl group from a second CDP-diacylglycerol to PG. It requires a divalent metal cation cofactor.

## Proteins
Glycerol-3-phosphate dehydrogenase [NAD(+)], cytoplasmic (GPD1, P21695); 1-Acyl-sn-glycerol-3-phosphate acyltransferase epsilon (AGPAT5, Q9NUQ2); Phosphatidate cytidylyltransferase 2 (CDS2, O95674); CDP-diacylglycerol--glycerol-3-phosphate 3-phosphatidyltransferase, mitochondrial (PGS1, Q32NB8); Phosphatidylglycerophosphatase and protein-tyrosine phosphatase 1 (PTPMT1, Q8WUK0); Cardiolipin synthase (CRLS1, Q9UJA2); Glycerol-3-phosphate acyltransferase

## Genes in the diagram
GPAM

## Metabolites
Arachidonyl-CoA; CDP-DG(18:0/20:4(5Z,8Z,11Z,14Z)); CDP-DG(22:5(7Z,10Z,13Z,16Z,19Z)/22:6(4Z,7Z,10Z,13Z,16Z,19Z)); Coenzyme A; Cytidine monophosphate; Cytidine triphosphate; Dihydroxyacetone phosphate; Glycerol 3-phosphate; Heptadecanoyl-CoA; Hydrogen Ion; LysoPA(18:0/0:0); NAD; NADH; PA(18:0/20:4(5Z,8Z,11Z,14Z)); PG(16:0/16:0); PGP(18:0/20:4(5Z,8Z,11Z,14Z)); Phosphate; Pyrophosphate; Water

## Reactions among these elements
1. Dihydroxyacetone phosphate + NADH => Glycerol 3-phosphate + NAD; catalyst: Glycerol-3-phosphate dehydrogenase [NAD(+)], cytoplasmic (GPD1)
2. LysoPA(18:0/0:0) + Arachidonyl-CoA => PA(18:0/20:4(5Z,8Z,11Z,14Z)) + Coenzyme A; catalyst: 1-Acyl-sn-glycerol-3-phosphate acyltransferase epsilon (AGPAT5)
3. Cytidine triphosphate + PA(18:0/20:4(5Z,8Z,11Z,14Z)) => Pyrophosphate + CDP-DG(18:0/20:4(5Z,8Z,11Z,14Z)); catalyst: Phosphatidate cytidylyltransferase 2 (CDS2)
4. CDP-DG(18:0/20:4(5Z,8Z,11Z,14Z)) + Glycerol 3-phosphate => PGP(18:0/20:4(5Z,8Z,11Z,14Z)) + Cytidine monophosphate; catalyst: CDP-diacylglycerol--glycerol-3-phosphate 3-phosphatidyltransferase, mitochondrial (PGS1)

## References
PMID 16678169, PMID 21173190, PMID 22409430, PMID 18238778, PMID 16460752, PMID 24549054, PMID 7772607, PMID 14702039, PMID 17974005